pcSecPichia_NG (edkerk/pcSecYeastSpecies): Reactions with no subsystem (part 10 of 116)
Organism: Komagataella phaffii GS115
18053 reactions and 849 genes.

1716. oxoglutarate dehydrogenase (lipoamide)
   CO2 + S-Succinyldihydrolipoamide => H+ + 2-Oxoglutarate + Lipoamide  (mitochondrion)
   Genes: PAS_chr2-1_0089

1717. oxoglutarate dehydrogenase (lipoamide)
   H+ + 2-Oxoglutarate + Lipoamide => CO2 + S-Succinyldihydrolipoamide  (mitochondrion)
   Genes: PAS_chr2-2_0048

1718. oxoglutarate dehydrogenase (lipoamide)
   CO2 + S-Succinyldihydrolipoamide => H+ + 2-Oxoglutarate + Lipoamide  (mitochondrion)
   Genes: PAS_chr2-2_0048

1719. oxoglutarate dehydrogenase (lipoamide)
   H+ + 2-Oxoglutarate + Lipoamide => CO2 + S-Succinyldihydrolipoamide  (mitochondrion)
   Genes: PAS_chr1-3_0094

1720. oxoglutarate dehydrogenase (lipoamide)
   CO2 + S-Succinyldihydrolipoamide => H+ + 2-Oxoglutarate + Lipoamide  (mitochondrion)
   Genes: PAS_chr1-3_0094

1721. L-alanine transaminase, mitochondrial
   2-Oxoglutarate + L-Alanine => Pyruvate + L-Glutamate  (mitochondrion)
   Genes: PAS_chr3_0482

1722. isoleucine transaminase, mitochondrial
   L-Glutamate + (S)-3-Methyl-2-oxopentanoate => 2-Oxoglutarate + L-Isoleucine  (mitochondrion)
   Genes: PAS_chr4_0248

1723. L-erythro-4-Hydroxyglutamate:2-oxoglutarate aminotransferase, mitochondrial
   2-Oxoglutarate + L-erythro-4-Hydroxyglutamate => L-Glutamate + 4-Hydroxy-2-oxoglutarate  (mitochondrion)
   Genes: PAS_chr1-1_0200

1724. leucine transaminase, mitochondrial
   L-Glutamate + 4-Methyl-2-oxopentanoate => 2-Oxoglutarate + L-Leucine  (mitochondrion)
   Genes: PAS_chr4_0248

1725. isoleucine transaminase, mitochondrial
   2-Oxoglutarate + L-Isoleucine => L-Glutamate + (S)-3-Methyl-2-oxopentanoate  (mitochondrion)
   Genes: PAS_chr4_0248

1726. 3-methyl-2-oxobutanoate dehydrogenase
   3 H+ + Thiamine diphosphate + (S)-3-Methyl-2-oxopentanoate => CO2 + 2-Methyl-1-hydroxybutyl-ThPP  (mitochondrion)

1727. 3-methyl-2-oxobutanoate dehydrogenase (2-methylpropanoyl-transferring)
   Lipoamide + 2-Methyl-1-hydroxybutyl-ThPP => 2 H+ + Thiamine diphosphate + [Dihydrolipoyllysine-residue (2-methylpropanoyl)transferase] S-(2-methylbutanoyl)dihydrolipoyllysine  (mitochondrion)

1728. (S)-2-methylbutanoyl-CoA:enzyme N6-(dihydrolipoyl)lysine S-(2-methylbutanoyl)transferase
   CoA + [Dihydrolipoyllysine-residue (2-methylpropanoyl)transferase] S-(2-methylbutanoyl)dihydrolipoyllysine => Dihydrolipoamide + (S)-2-Methylbutanoyl-CoA  (mitochondrion)

1729. (S)-2-methylbutanoyl-CoA:acceptor 2,3-oxidoreductase
   NAD+ + (S)-2-Methylbutanoyl-CoA => H+ + NADH + 2-Methylbut-2-enoyl-CoA  (mitochondrion)

1730. glycine-cleavage complex (lipoamide), mitochondrial
   NAD+ + Dihydrolipoamide => H+ + NADH + Lipoamide  (mitochondrion)
   Genes: PAS_FragB_0053

1731. 3-Methyl-2-oxobutanoate:lipoamide oxidoreductase(decarboxylating and acceptor-2-methylpropanoylating)
   Lipoamide + 2-Methyl-1-hydroxypropyl-ThPP => H+ + Thiamine diphosphate + [Dihydrolipoyllysine-residue (2-methylpropanoyl)transferase] S-(2-methylpropanoyl)dihydrolipoyllysine  (mitochondrion)

1732. 3-Methyl-2-oxobutanoate:lipoamide oxidoreductase(decarboxylating and acceptor-2-methylpropanoylating)
   CoA + [Dihydrolipoyllysine-residue (2-methylpropanoyl)transferase] S-(2-methylpropanoyl)dihydrolipoyllysine => Dihydrolipoamide + 2-Methylpropanoyl-CoA  (mitochondrion)

1733. glycine-cleavage complex (lipoamide), mitochondrial
   NAD+ + Dihydrolipoamide => H+ + NADH + Lipoamide  (mitochondrion)
   Genes: PAS_chr2-2_0048

1734. 3-methyl-2-oxobutanoate dehydrogenase
   Lipoamide + 3-Methyl-1-hydroxybutyl-ThPP => 2 H+ + Thiamine diphosphate + [Dihydrolipoyllysine-residue (2-methylpropanoyl)transferase] S-(3-methylbutanoyl)dihydrolipoyllysine  (mitochondrion)

1735. 3-methylbutanoyl-CoA:enzyme N6-(dihydrolipoyl)lysine S-(3-methylbutanoyl)transferase
   CoA + [Dihydrolipoyllysine-residue (2-methylpropanoyl)transferase] S-(3-methylbutanoyl)dihydrolipoyllysine => Dihydrolipoamide + 3-Methylbutanoyl-CoA  (mitochondrion)

1736. glycine-cleavage complex (lipoamide), mitochondrial
   NAD+ + Dihydrolipoamide => H+ + NADH + Lipoamide  (mitochondrion)
   Genes: PAS_chr2-2_0492

1737. glycine-cleavage complex (lipoamide), mitochondrial
   H+ + Glycine + Lipoamide => CO2 + S-aminomethyldihydrolipoamide  (mitochondrion)
   Genes: PAS_FragB_0053

1738. glycine-cleavage complex (lipoamide), mitochondrial
   CO2 + S-aminomethyldihydrolipoamide => H+ + Glycine + Lipoamide  (mitochondrion)
   Genes: PAS_FragB_0053

1739. glycine-cleavage complex (lipoamide), mitochondrial
   H+ + Glycine + Lipoamide => CO2 + S-aminomethyldihydrolipoamide  (mitochondrion)
   Genes: PAS_chr2-2_0048

1740. glycine-cleavage complex (lipoamide), mitochondrial
   CO2 + S-aminomethyldihydrolipoamide => H+ + Glycine + Lipoamide  (mitochondrion)
   Genes: PAS_chr2-2_0048

1741. glycine-cleavage complex (lipoamide), mitochondrial
   H+ + Glycine + Lipoamide => CO2 + S-aminomethyldihydrolipoamide  (mitochondrion)
   Genes: PAS_chr2-2_0492

1742. glycine-cleavage complex (lipoamide), mitochondrial
   CO2 + S-aminomethyldihydrolipoamide => H+ + Glycine + Lipoamide  (mitochondrion)
   Genes: PAS_chr2-2_0492

1743. glycine-cleavage complex (lipoamide), mitochondrial
   H+ + Glycine + Lipoamide => CO2 + S-aminomethyldihydrolipoamide  (mitochondrion)
   Genes: PAS_FragB_0009

1744. glycine-cleavage complex (lipoamide), mitochondrial
   CO2 + S-aminomethyldihydrolipoamide => H+ + Glycine + Lipoamide  (mitochondrion)
   Genes: PAS_FragB_0009

1745. glycine cleavage system, mitochondrial
   NAD+ + Glycine + Tetrahydrofolate => CO2 + NADH + 5,10-Methylenetetrahydrofolate + Ammonium  (mitochondrion)
   Genes: PAS_FragB_0053

1746. glycine hydroxymethyltransferase, reversible, mitochondrial
   H2O + Glycine + 5,10-Methylenetetrahydrofolate => Tetrahydrofolate + L-Serine  (mitochondrion)
   Genes: PAS_chr4_0587

1747. phosphatidylserine synthase, yeast-specific, mitochondrial
   L-Serine + CDP-diacylglycerol => H+ + CMP + phosphatidylserine, yeast-specific  (mitochondrion)
   Genes: PAS_chr1-1_0420

1748. phosphatidylserine decarboxylase, yeast-specific, mitochondrial
   H+ + phosphatidylserine, yeast-specific => CO2 + phosphatidylethanolamine, yeast-specific  (mitochondrion)
   Genes: PAS_chr1-4_0019

1749. Seryl-tRNA synthetase
   ATP + L-Serine + tRNA(Ser) => Diphosphate + AMP + L-Seryl-tRNA(Ser)  (mitochondrion)
   Genes: PAS_chr1-4_0104

1750. L-serine:tRNASec ligase (AMP-forming)
   ATP + L-Serine + tRNA(Sec) => Diphosphate + AMP + L-Seryl-tRNA(Sec)  (mitochondrion)
   Genes: PAS_chr1-4_0104

1751. glycine hydroxymethyltransferase, reversible, mitochondrial
   Tetrahydrofolate + L-Serine => H2O + Glycine + 5,10-Methylenetetrahydrofolate  (mitochondrion)
   Genes: PAS_chr4_0587

1752. glycine cleavage system, mitochondrial
   NAD+ + Glycine + Tetrahydrofolate => CO2 + NADH + 5,10-Methylenetetrahydrofolate + Ammonium  (mitochondrion)
   Genes: PAS_chr2-2_0048

1753. methylenetetrahydrofolate dehydrogenase (NADP), mitochondrial
   NADP + 5,10-Methylenetetrahydrofolate => NADPH + 5,10-Methenyltetrahydrofolate  (mitochondrion)
   Genes: PAS_chr1-4_0632

1754. methenyltetrahydrifikate cyclohydrolase, mitochondrial
   H2O + 5,10-Methenyltetrahydrofolate => H+ + 10-Formyltetrahydrofolate  (mitochondrion)
   Genes: PAS_chr1-4_0632

1755. formyltetrahydrofolate dehydrogenase
   H2O + NADP + 10-Formyltetrahydrofolate => H+ + CO2 + NADPH + Tetrahydrofolate  (mitochondrion)

1756. glycine cleavage system, mitochondrial
   NAD+ + Glycine + Tetrahydrofolate => CO2 + NADH + 5,10-Methylenetetrahydrofolate + Ammonium  (mitochondrion)
   Genes: PAS_chr2-2_0492

1757. glycine cleavage system, mitochondrial
   NAD+ + Glycine + Tetrahydrofolate => CO2 + NADH + 5,10-Methylenetetrahydrofolate + Ammonium  (mitochondrion)
   Genes: PAS_FragB_0009

1758. formate-tetrahydrofolate ligase, mitochondrial irreversible
   ATP + Tetrahydrofolate + Formate => Phosphate + ADP + 10-Formyltetrahydrofolate  (mitochondrion)
   Genes: PAS_chr1-4_0632

1759. methenyltetrahydrifikate cyclohydrolase, mitochondrial
   H+ + 10-Formyltetrahydrofolate => H2O + 5,10-Methenyltetrahydrofolate  (mitochondrion)
   Genes: PAS_chr1-4_0632

1760. methylenetetrahydrofolate dehydrogenase (NADP), mitochondrial
   NADPH + 5,10-Methenyltetrahydrofolate => NADP + 5,10-Methylenetetrahydrofolate  (mitochondrion)
   Genes: PAS_chr1-4_0632

1761. tetrahydrofolate aminomethyltransferase, mitochondrial
   H2O + 5,10-Methenyltetrahydrofolate => H+ + 5-Formyltetrahydrofolate  (mitochondrion)
   Genes: PAS_FragB_0053

1762. 5-formethyltetrahydrofolate cyclo-ligase, mitochondrial
   ATP + 5-Formyltetrahydrofolate => Phosphate + ADP + 5,10-Methenyltetrahydrofolate  (mitochondrion)
   Genes: PAS_chr4_0247

1763. tetrahydrofolate aminomethyltransferase, mitochondrial
   H2O + 5,10-Methenyltetrahydrofolate => H+ + 5-Formyltetrahydrofolate  (mitochondrion)
   Genes: PAS_chr2-2_0492

1764. tetrahydrofolate aminomethyltransferase, mitochondrial
   H2O + 5,10-Methenyltetrahydrofolate => H+ + 5-Formyltetrahydrofolate  (mitochondrion)
   Genes: PAS_FragB_0009

1765. tetrahydrofolate aminomethyltransferase, mitochondrial
   H2O + 5,10-Methenyltetrahydrofolate => H+ + 5-Formyltetrahydrofolate  (mitochondrion)
   Genes: PAS_chr1-4_0593 and PAS_chr2-2_0294

1766. Methionyl-tRNA formyltransferase, mitochondrial
   10-Formyltetrahydrofolate + L-Methionyl-tRNA (Met) => H+ + Tetrahydrofolate + N-Formylmethionyl-tRNA  (mitochondrion)
   Genes: PAS_chr1-1_0212

1767. glycine-cleavage system (lipoamide) irreversible, mitochondrial
   Tetrahydrofolate + S-aminomethyldihydrolipoamide => 5,10-Methylenetetrahydrofolate + Ammonium + Dihydrolipoamide  (mitochondrion)
   Genes: PAS_FragB_0053

1768. glycine-cleavage complex (lipoamide), mitochondrial
   NAD+ + Dihydrolipoamide => H+ + NADH + Lipoamide  (mitochondrion)
   Genes: PAS_FragB_0009

1769. glycine-cleavage complex (lipoamide), mitochondrial
   H+ + NADH + Lipoamide => NAD+ + Dihydrolipoamide  (mitochondrion)
   Genes: PAS_FragB_0053

1770. pyruvate dehydrogenase (dihydrolipoamide dehydrogenase)
   NAD+ + Dihydrolipoamide => H+ + NADH + Lipoamide  (mitochondrion)
   Genes: PAS_chr2-1_0089

1771. glycine-cleavage complex (lipoamide), mitochondrial
   H+ + NADH + Lipoamide => NAD+ + Dihydrolipoamide  (mitochondrion)
   Genes: PAS_chr2-2_0048

1772. pyruvate dehydrogenase (dihydrolipoamide dehydrogenase)
   NAD+ + Dihydrolipoamide => H+ + NADH + Lipoamide  (mitochondrion)
   Genes: PAS_chr2-2_0048

1773. glycine-cleavage complex (lipoamide), mitochondrial
   H+ + NADH + Lipoamide => NAD+ + Dihydrolipoamide  (mitochondrion)
   Genes: PAS_chr2-2_0492

1774. pyruvate dehydrogenase (dihydrolipoamide dehydrogenase)
   NAD+ + Dihydrolipoamide => H+ + NADH + Lipoamide  (mitochondrion)
   Genes: PAS_chr1-3_0094

1775. glycine-cleavage complex (lipoamide), mitochondrial
   H+ + NADH + Lipoamide => NAD+ + Dihydrolipoamide  (mitochondrion)
   Genes: PAS_FragB_0009

1776. pyruvate dehydrogenase (lipoamide)
   2-(alpha-Hydroxyethyl)thiamine diphosphate + Lipoamide => H+ + Thiamine diphosphate + [Dihydrolipoyllysine-residue acetyltransferase] S-acetyldihydrolipoyllysine  (mitochondrion)
   Genes: PAS_chr1-1_0050 and PAS_chr1-1_0202 and PAS_chr1-4_0593 and PAS_chr2-2_0294 and PAS_chr1-4_0254

1777. pyruvate dehydrogenase (dihydrolipoamide) reversible
   H+ + CoA + [Dihydrolipoyllysine-residue acetyltransferase] S-acetyldihydrolipoyllysine => Acetyl-CoA + Dihydrolipoamide  (mitochondrion)
   Genes: PAS_chr1-1_0050 and PAS_chr1-1_0202 and PAS_chr1-4_0593 and PAS_chr2-2_0294 and PAS_chr1-4_0254

1778. acetyl-CoA C-acetyltransferase, mitochondrial
   2 Acetyl-CoA => CoA + Acetoacetyl-CoA  (mitochondrion)
   Genes: PAS_chr1-4_0304

1779. Hydroxymethylglutaryl CoA synthase, mitochondrial
   H2O + Acetyl-CoA + Acetoacetyl-CoA => H+ + CoA + Hydroxymethylglutaryl-CoA  (mitochondrion)
   Genes: PAS_chr2-1_0191

1780. Hydroxymethylglutaryl CoA synthase, mitochondrial
   H+ + CoA + Hydroxymethylglutaryl-CoA => H2O + Acetyl-CoA + Acetoacetyl-CoA  (mitochondrion)
   Genes: PAS_chr2-1_0191

1781. 2-isopropylmalate synthase, mitochondrial
   H2O + Acetyl-CoA + 3-Methyl-2-oxobutanoate => H+ + CoA + 3-Carboxy-3-hydroxy-4-methylpentanoate  (mitochondrion)
   Genes: PAS_chr2-1_0415

1782. acetyl-CoA hydrolase, mitochondrial (irreversible)
   H2O + Acetyl-CoA => H+ + CoA + Acetate  (mitochondrion)
   Genes: PAS_chr3_0253

1783. acetyl-CoA synthetase
   ATP + CoA + Acetate => Diphosphate + AMP + Acetyl-CoA  (mitochondrion)
   Genes: PAS_chr2-1_0767

1784. homoserine O-trans-acetylase
   Acetyl-CoA + L-Homoserine => CoA + O-Acetyl-L-homoserine  (mitochondrion)
   Genes: PAS_chr2-1_0383

1785. homoserine O-trans-acetylase
   CoA + O-Acetyl-L-homoserine => Acetyl-CoA + L-Homoserine  (mitochondrion)
   Genes: PAS_chr2-1_0383

1786. N-acteylglutamate synthase, mitochondrial
   Acetyl-CoA + L-Glutamate => H+ + CoA + N-Acetyl-L-glutamate  (mitochondrion)
   Genes: PAS_chr1-4_0215

1787. acetylglutamate kinase, mitochondrial
   ATP + N-Acetyl-L-glutamate => ADP + N-Acetyl-L-glutamyl 5-phosphate  (mitochondrion)
   Genes: PAS_chr2-1_0168

1788. N-acetyl-g-glutamyl-phosphate reductase, irreversible, mitochondrial
   H+ + NADPH + N-Acetyl-L-glutamyl 5-phosphate => Phosphate + NADP + N-Acetyl-L-glutamate 5-semialdehyde  (mitochondrion)
   Genes: PAS_chr2-1_0168

1789. acteylornithine transaminase, irreversible, mitochondrial
   L-Glutamate + N-Acetyl-L-glutamate 5-semialdehyde => 2-Oxoglutarate + N-Acetylornithine  (mitochondrion)
   Genes: PAS_chr4_0645

1790. ornithine transacetylase, irreversible, mitochondrial
   L-Glutamate + N-Acetylornithine => N-Acetyl-L-glutamate + Ornithine  (mitochondrion)
   Genes: PAS_chr3_0176

1791. leucine transaminase, mitochondrial
   2-Oxoglutarate + L-Leucine => L-Glutamate + 4-Methyl-2-oxopentanoate  (mitochondrion)
   Genes: PAS_chr4_0248

1792. 3-methyl-2-oxobutanoate dehydrogenase
   3 H+ + Thiamine diphosphate + 4-Methyl-2-oxopentanoate => CO2 + 3-Methyl-1-hydroxybutyl-ThPP  (mitochondrion)

1793. tyrosine transaminase, irreversible (mitochondrial)
   L-Glutamate + 3-(4-Hydroxyphenyl)pyruvate => 2-Oxoglutarate + L-Tyrosine  (mitochondrion)
   Genes: PAS_chr1-1_0200

1794. valine transaminase, mitochondiral
   2-Oxoglutarate + L-Valine => L-Glutamate + 3-Methyl-2-oxobutanoate  (mitochondrion)
   Genes: PAS_chr4_0248

1795. 3-Methyl-2-oxobutanoate:lipoamide oxidoreductase(decarboxylating and acceptor-2-methylpropanoylating)
   2 H+ + Thiamine diphosphate + 3-Methyl-2-oxobutanoate => CO2 + 2-Methyl-1-hydroxypropyl-ThPP  (mitochondrion)

1796. puta3
   2 H+ + NADH + L-Glutamate => H2O + NAD+ + L-Glutamate 5-semialdehyde  (mitochondrion)
   Genes: PAS_chr2-1_0853

1797. L-glutamate 5-semialdehyde dehydratase (spontaneous)
   L-Glutamate 5-semialdehyde <=> H2O + H+ + 1-Pyrroline-5-carboxylate  (mitochondrion)

1798. 1-pyrroline-5-carboxylate dehydrogenase, mitochondrial
   2 H2O + NAD+ + 1-Pyrroline-5-carboxylate => H+ + NADH + L-Glutamate  (mitochondrion)
   Genes: PAS_chr2-2_0496

1799. puta3
   2 H+ + NADH + L-Glutamate => H2O + NAD+ + L-Glutamate 5-semialdehyde  (mitochondrion)
   Genes: PAS_chr4_0254

1800. D1-pyrroline-5-carboxylate dehydrogenase, mitochondrial
   H2O + NADP + L-Glutamate 5-semialdehyde => 2 H+ + NADPH + L-Glutamate  (mitochondrion)
   Genes: PAS_chr2-2_0496

1801. N-acteylglutamate synthase, mitochondrial
   Acetyl-CoA + L-Glutamate => H+ + CoA + N-Acetyl-L-glutamate  (mitochondrion)
   Genes: PAS_chr3_0176

1802. aspartate transaminase
   L-Glutamate + Oxaloacetate => 2-Oxoglutarate + L-Aspartate  (mitochondrion)
   Genes: PAS_chr1-1_0200

1803. 2-Oxogluterate dehydrogenase
   5 H+ + Thiamine diphosphate + 2-Oxoglutarate => CO2 + 3-Carboxy-1-hydroxypropyl-ThPP  (mitochondrion)
   Genes: PAS_chr2-1_0089

1804. 2-Oxogluterate dehydrogenase
   3-Carboxy-1-hydroxypropyl-ThPP + Lipoamide => 4 H+ + Thiamine diphosphate + S-Succinyldihydrolipoamide  (mitochondrion)
   Genes: PAS_chr2-1_0089

1805. oxoglutarate dehydrogenase (dihydrolipoamide S-succinyltransferase)
   CoA + S-Succinyldihydrolipoamide => Succinyl-CoA + Dihydrolipoamide  (mitochondrion)
   Genes: PAS_chr2-1_0089

1806. 5-aminolevulinate synthase
   H+ + Succinyl-CoA + Glycine => CO2 + CoA + 5-Aminolevulinate  (mitochondrion)
   Genes: PAS_chr2-1_0716

1807. Succinate--CoA ligase (ADP-forming)
   Phosphate + ADP + Succinyl-CoA => ATP + CoA + Succinate  (mitochondrion)
   Genes: PAS_chr2-2_0407 and PAS_chr3_0831

1808. succinate dehydrogenase (ubiquinone-6), mitochondrial
   Ubiquinone-6 + Succinate => Ubiquinol-6 + Fumarate  (mitochondrion)
   Genes: PAS_chr2-2_0283 and PAS_chr3_1111 and PAS_chr1-4_0487 and PAS_chr4_0733

1809. succinate dehydrogenase (ubiquinone-6), mitochondrial
   Ubiquinol-6 + Fumarate => Ubiquinone-6 + Succinate  (mitochondrion)
   Genes: PAS_chr2-2_0283 and PAS_chr3_1111 and PAS_chr1-4_0487 and PAS_chr4_0733

1810. succinate dehydrogenase
   Succinate + FAD => Fumarate + FADH2  (mitochondrion)
   Genes: PAS_chr3_0225

1811. fumarase, mitochondrial
   H2O + Fumarate => L-Malate  (mitochondrion)
   Genes: PAS_chr3_0647

1812. malic enzyme (NADP), mitochondrial
   NADP + L-Malate => Pyruvate + CO2 + NADPH  (mitochondrion)
   Genes: PAS_chr3_0181

1813. pyruvate dehydrogenase (lipoamide)
   H+ + Thiamine diphosphate + Pyruvate => CO2 + 2-(alpha-Hydroxyethyl)thiamine diphosphate  (mitochondrion)
   Genes: PAS_chr1-1_0050 and PAS_chr1-1_0202 and PAS_chr1-4_0593 and PAS_chr2-2_0294 and PAS_chr1-4_0254

1814. 2-Acetolactate pyruvate-lyase (carboxylating)
   Pyruvate + 2-(alpha-Hydroxyethyl)thiamine diphosphate => Thiamine diphosphate + (S)-2-Acetolactate  (mitochondrion)
   Genes: PAS_chr2-1_0864

1815. acetohydroxy acid isomeroreductase, mitochondrial
   H+ + NADPH + (S)-2-Acetolactate => NADP + 2,3-Dihydroxy-3-methylbutanoate  (mitochondrion)
   Genes: PAS_chr1-1_0432

1816. dihydroxy-acid dehydratase (2,3-dihydroxy-3-methylbutanoate)
   2,3-Dihydroxy-3-methylbutanoate => H2O + 3-Methyl-2-oxobutanoate  (mitochondrion)
   Genes: PAS_chr1-4_0458

1817. dihydroxy-acid dehydratase (2,3-dihydroxy-3-methylbutanoate), mitochondrial
   2,3-Dihydroxy-3-methylbutanoate => H2O + 3-Methyl-2-oxobutanoate  (mitochondrion)
   Genes: PAS_chr1-4_0458

1818. 2-Acetolactate pyruvate-lyase (carboxylating)
   Pyruvate + 2-(alpha-Hydroxyethyl)thiamine diphosphate => Thiamine diphosphate + (S)-2-Acetolactate  (mitochondrion)
   Genes: PAS_chr4_0228

1819. (S)-2-Aceto-2-hydroxybutanoate pyruvate-lyase (carboxylating)
   2-(alpha-Hydroxyethyl)thiamine diphosphate + 2-Oxobutanoate => Thiamine diphosphate + (S)-2-Aceto-2-hydroxybutanoate  (mitochondrion)
   Genes: PAS_chr2-1_0864

1820. (R)-2,3-Dihydroxy-3-methylpentanoate:NADP+ oxidoreductase
   (S)-2-Aceto-2-hydroxybutanoate => (R)-3-Hydroxy-3-methyl-2-oxopentanoate  (mitochondrion)
   Genes: PAS_chr1-1_0432

1821. (R)-2,3-Dihydroxy-3-methylpentanoate:NADP+ oxidoreductase
   H+ + NADPH + (R)-3-Hydroxy-3-methyl-2-oxopentanoate => NADP + (R)-2,3-Dihydroxy-3-methylpentanoate  (mitochondrion)
   Genes: PAS_chr1-1_0432

1822. dihydroxy-acid dehydratase (2,3-dihydroxy-3-methylpentanoate), mitochondrial
   (R)-2,3-Dihydroxy-3-methylpentanoate => H2O + (S)-3-Methyl-2-oxopentanoate  (mitochondrion)
   Genes: PAS_chr1-4_0458

1823. (S)-2-Aceto-2-hydroxybutanoate pyruvate-lyase (carboxylating)
   2-(alpha-Hydroxyethyl)thiamine diphosphate + 2-Oxobutanoate => Thiamine diphosphate + (S)-2-Aceto-2-hydroxybutanoate  (mitochondrion)
   Genes: PAS_chr4_0228

1824. acetolactate synthase, mitochondrial
   H+ + 2 Pyruvate => CO2 + (S)-2-Acetolactate  (mitochondrion)
   Genes: PAS_chr4_0228 and PAS_chr2-1_0864

1825. fumarase, mitochondrial
   L-Malate => H2O + Fumarate  (mitochondrion)
   Genes: PAS_chr3_0647

1826. succinate dehydrogenase
   Fumarate + FADH2 => Succinate + FAD  (mitochondrion)
   Genes: PAS_chr3_0225

1827. Succinate--CoA ligase (ADP-forming)
   ATP + CoA + Succinate => Phosphate + ADP + Succinyl-CoA  (mitochondrion)
   Genes: PAS_chr2-2_0407 and PAS_chr3_0831

1828. malate dehydrogenase, mitochondrial
   NAD+ + L-Malate => H+ + NADH + Oxaloacetate  (mitochondrion)
   Genes: PAS_chr2-1_0238

1829. citrate synthase
   H2O + Acetyl-CoA + Oxaloacetate => H+ + CoA + Citrate  (mitochondrion)
   Genes: PAS_chr1-1_0475

1830. Aconitate hydratase
   Citrate => Isocitrate  (mitochondrion)
   Genes: PAS_chr1-3_0104

1831. Isocitrate dehydrogenase (NAD+)
   NAD+ + Isocitrate => CO2 + NADH + 2-Oxoglutarate  (mitochondrion)
   Genes: PAS_chr2-1_0120 and PAS_chr4_0580

1832. aspartate transaminase
   2-Oxoglutarate + L-Aspartate => L-Glutamate + Oxaloacetate  (mitochondrion)
   Genes: PAS_chr1-1_0200

1833. glutamyl-tRNA synthetase, mitochondrial
   ATP + L-Glutamate + tRNA (Glu) => Diphosphate + AMP + L-Glutamyl-tRNA(Glu)  (mitochondrion)
   Genes: PAS_chr1-1_0241

1834. malate dehydrogenase, mitochondrial
   H+ + NADH + Oxaloacetate => NAD+ + L-Malate  (mitochondrion)
   Genes: PAS_chr2-1_0238

1835. malic enzyme (NAD), mitochondrial
   NAD+ + L-Malate => Pyruvate + CO2 + NADH  (mitochondrion)
   Genes: PAS_chr3_0181

1836. 2-methylcitrate synthase
   H2O + Oxaloacetate + Propanoyl-CoA => H+ + CoA + 2-Methylcitrate  (mitochondrion)
   Genes: PAS_chr1-1_0475

1837. 2-methylcitrate dehydratase
   2-Methylcitrate => H2O + (Z)-But-2-ene-1,2,3-tricarboxylate  (mitochondrion)
   Genes: PAS_chr3_0510

1838. homocitrate synthase
   H2O + Acetyl-CoA + 2-Oxoglutarate => H+ + CoA + Homocitrate  (mitochondrion)
   Genes: PAS_chr1-4_0421

1839. 2-methylcitrate dehydratase, mitochondrial
   Homocitrate => H2O + But-1-ene-1,2,4-tricarboxylate  (mitochondrion)
   Genes: PAS_chr4_0795

1840. homoacontinate hydratase, mitochondrial
   H2O + But-1-ene-1,2,4-tricarboxylate => Homoisocitrate  (mitochondrion)
   Genes: PAS_chr4_0795

1841. homoisocitrate dehydrogenase
   NAD+ + Homoisocitrate => H+ + NADH + Oxaloglutarate  (mitochondrion)
   Genes: PAS_chr2-2_0168

1842. homoisocitrate dehydrogenase
   H+ + NADH + Oxaloglutarate => NAD+ + Homoisocitrate  (mitochondrion)
   Genes: PAS_chr2-2_0168

1843. homoacontinate hydratase, mitochondrial
   Homoisocitrate => H2O + But-1-ene-1,2,4-tricarboxylate  (mitochondrion)
   Genes: PAS_chr4_0795

1844. 2-methylcitrate dehydratase, mitochondrial
   H2O + But-1-ene-1,2,4-tricarboxylate => Homocitrate  (mitochondrion)
   Genes: PAS_chr4_0795

1845. homocitrate synthase
   H2O + Acetyl-CoA + 2-Oxoglutarate => H+ + CoA + Homocitrate  (mitochondrion)
   Genes: PAS_chr1-1_0313

1846. Isocitrate dehydrogenase (NADP+)
   NADP + Isocitrate => CO2 + NADPH + 2-Oxoglutarate  (mitochondrion)
   Genes: PAS_chr1-1_0233

1847. Isocitrate:NADP+ oxidoreductase
   NAD+ + Isocitrate => H+ + NADH + Oxalosuccinate  (mitochondrion)
   Genes: PAS_chr2-1_0120 and PAS_chr4_0580

1848. oxalosuccinate carboxy-lyase (2-oxoglutarate-forming)
   H+ + Oxalosuccinate => CO2 + 2-Oxoglutarate  (mitochondrion)
   Genes: PAS_chr2-1_0120 and PAS_chr4_0580

1849. Aconitate hydratase
   Isocitrate => Citrate  (mitochondrion)
   Genes: PAS_chr1-3_0104

1850. Aconitate hydratase
   Citrate => Isocitrate  (mitochondrion)
   Genes: PAS_chr3_0659

1851. Aconitate hydratase
   Isocitrate => Citrate  (mitochondrion)
   Genes: PAS_chr3_0659

1852. oxoglutarate dehydrogenase (dihydrolipoamide S-succinyltransferase)
   CoA + S-Succinyldihydrolipoamide => Succinyl-CoA + Dihydrolipoamide  (mitochondrion)
   Genes: PAS_chr2-2_0048

1853. oxoglutarate dehydrogenase (dihydrolipoamide S-succinyltransferase)
   CoA + S-Succinyldihydrolipoamide => Succinyl-CoA + Dihydrolipoamide  (mitochondrion)
   Genes: PAS_chr1-3_0094

1854. Aspartyl-tRNA synthetase, mitochondrial
   ATP + L-Aspartate + tRNA(Asp) => Diphosphate + AMP + L-Aspartyl-tRNA(Asp)  (mitochondrion)
   Genes: PAS_chr4_0101

1855. puta3
   H2O + NAD+ + L-Glutamate 5-semialdehyde => 2 H+ + NADH + L-Glutamate  (mitochondrion)
   Genes: PAS_chr2-1_0853

1856. puta3
   H2O + NAD+ + L-Glutamate 5-semialdehyde => 2 H+ + NADH + L-Glutamate  (mitochondrion)
   Genes: PAS_chr4_0254

1857. tyrosyl-tRNA synthetase, mitochondrial
   ATP + L-Tyrosine + tRNA(Tyr) => Diphosphate + AMP + L-Tyrosyl-tRNA(Tyr)  (mitochondrion)
   Genes: PAS_chr3_1110

1858. Acetyl-CoA ACP transacylase
   Acetyl-CoA + acyl carrier protein => CoA + Acetyl-ACP  (mitochondrion)
   Genes: PAS_chr3_0631

1859. beta-ketoacyl-ACP synthase
   H+ + Acetyl-ACP + Malonyl-[acyl-carrier protein] => CO2 + acyl carrier protein + Acetoacetyl-[acp]  (mitochondrion)
   Genes: PAS_chr4_0511

1860. Acetyl-CoA ACP transacylase
   Acetyl-CoA + acyl carrier protein => CoA + Acetyl-ACP  (mitochondrion)
   Genes: PAS_chr3_1119

1861. Acetyl-CoA ACP transacylase
   CoA + Acetyl-ACP => Acetyl-CoA + acyl carrier protein  (mitochondrion)
   Genes: PAS_chr3_0631

1862. Acetyl-CoA ACP transacylase
   Acetyl-CoA + acyl carrier protein => CoA + Acetyl-ACP  (mitochondrion)
   Genes: PAS_chr2-1_0856

1863. Acetyl-CoA ACP transacylase
   CoA + Acetyl-ACP => Acetyl-CoA + acyl carrier protein  (mitochondrion)
   Genes: PAS_chr3_1119

1864. Acetyl-CoA ACP transacylase
   Acetyl-CoA + acyl carrier protein => CoA + Acetyl-ACP  (mitochondrion)
   Genes: PAS_chr2-1_0224

1865. Acetyl-CoA ACP transacylase
   CoA + Acetyl-ACP => Acetyl-CoA + acyl carrier protein  (mitochondrion)
   Genes: PAS_chr2-1_0856

1866. Acetyl-CoA ACP transacylase
   Acetyl-CoA + acyl carrier protein => CoA + Acetyl-ACP  (mitochondrion)
   Genes: PAS_chr4_0311

1867. Acetyl-CoA ACP transacylase
   CoA + Acetyl-ACP => Acetyl-CoA + acyl carrier protein  (mitochondrion)
   Genes: PAS_chr2-1_0224

1868. Acetyl-CoA ACP transacylase
   Acetyl-CoA + acyl carrier protein => CoA + Acetyl-ACP  (mitochondrion)
   Genes: PAS_chr4_0511

1869. Acetyl-CoA ACP transacylase
   CoA + Acetyl-ACP => Acetyl-CoA + acyl carrier protein  (mitochondrion)
   Genes: PAS_chr4_0311

1870. Malonyl-CoA-ACP transacylase, mitochondrial
   Malonyl-CoA + acyl carrier protein => CoA + Malonyl-[acyl-carrier protein]  (mitochondrion)
   Genes: PAS_chr3_0631

1871. 3-oxoacyl-[acyl-carrier-protein] synthase (n-C10:0)
   H+ + Malonyl-[acyl-carrier protein] + Octanoyl-ACP => CO2 + acyl carrier protein + 3-Oxodecanoyl-[acp]  (mitochondrion)
   Genes: PAS_chr4_0511

1872. 3-oxoacyl-[acyl-carrier-protein] reductase (n-C10:0)
   H+ + NADPH + 3-Oxodecanoyl-[acp] => NADP + (3R)-3-Hydroxydecanoyl-[acyl-carrier protein]  (mitochondrion)
   Genes: PAS_chr2-1_0520

1873. 3-hydroxyacyl-[acyl-carrier-protein] dehydratase (n-C10:0)
   (3R)-3-Hydroxydecanoyl-[acyl-carrier protein] => H2O + trans-Dec-2-enoyl-[acp]  (mitochondrion)
   Genes: PAS_chr3_0631

1874. enoyl-[acyl-carrier-protein] reductase (NADPH) (n-C10:0)
   H+ + NADPH + trans-Dec-2-enoyl-[acp] => NADP + Decanoyl-ACP  (mitochondrion)
   Genes: PAS_chr4_0780

1875. 3-oxoacyl-[acyl-carrier-protein] synthase (n-C12:0)
   H+ + Malonyl-[acyl-carrier protein] + Decanoyl-ACP => CO2 + acyl carrier protein + 3-Oxododecanoyl-[acp]  (mitochondrion)
   Genes: PAS_chr4_0511

1876. 3-oxoacyl-[acyl-carrier-protein] reductase (n-C12:0)
   H+ + NADPH + 3-Oxododecanoyl-[acp] => NADP + (R)-3-Hydroxydodecanoyl-[acp]  (mitochondrion)
   Genes: PAS_chr2-1_0520

1877. 3-hydroxyacyl-[acyl-carrier-protein] dehydratase (n-C12:0)
   (R)-3-Hydroxydodecanoyl-[acp] => H2O + trans-Dodec-2-enoyl-[acp]  (mitochondrion)
   Genes: PAS_chr3_0631

1878. enoyl-[acyl-carrier-protein] reductase (NADPH) (n-C12:0)
   H+ + NADPH + trans-Dodec-2-enoyl-[acp] => NADP + Dodecanoyl-ACP  (mitochondrion)
   Genes: PAS_chr4_0780

1879. 3-oxoacyl-[acyl-carrier-protein] synthase (n-C14:0)
   H+ + Malonyl-[acyl-carrier protein] + Dodecanoyl-ACP => CO2 + acyl carrier protein + 3-Oxotetradecanoyl-[acp]  (mitochondrion)
   Genes: PAS_chr4_0511

1880. 3-oxoacyl-[acyl-carrier-protein] reductase (n-C14:0)
   H+ + NADPH + 3-Oxotetradecanoyl-[acp] => NADP + (3R)-3-Hydroxytetradecanoyl-[acyl-carrier protein]  (mitochondrion)
   Genes: PAS_chr2-1_0520

1881. 3-hydroxyacyl-[acyl-carrier-protein] dehydratase (n-C14:0)
   (3R)-3-Hydroxytetradecanoyl-[acyl-carrier protein] => H2O + trans-Tetradec-2-enoyl-[acp]  (mitochondrion)
   Genes: PAS_chr3_0631

1882. enoyl-[acyl-carrier-protein] reductase (NADPH) (n-C14:0)
   H+ + NADPH + trans-Tetradec-2-enoyl-[acp] => NADP + Myristoyl-ACP  (mitochondrion)
   Genes: PAS_chr4_0780

1883. 3-oxoacyl-[acyl-carrier-protein] synthase (n-C16:0)
   H+ + Malonyl-[acyl-carrier protein] + Myristoyl-ACP => CO2 + acyl carrier protein + 3-Oxohexadecanoyl-[acp]  (mitochondrion)
   Genes: PAS_chr4_0511

1884. 3-oxoacyl-[acyl-carrier-protein] reductase (n-C16:0)
   H+ + NADPH + 3-Oxohexadecanoyl-[acp] => NADP + (3R)-3-Hydroxypalmitoyl-[acyl-carrier protein]  (mitochondrion)
   Genes: PAS_chr2-1_0520

1885. 3-hydroxyacyl-[acyl-carrier-protein] dehydratase (n-C16:0)
   (3R)-3-Hydroxypalmitoyl-[acyl-carrier protein] => H2O + trans-Hexadec-2-enoyl-[acp]  (mitochondrion)
   Genes: PAS_chr3_0631

1886. enoyl-[acyl-carrier-protein] reductase (NADPH) (n-C16:0)
   H+ + NADPH + trans-Hexadec-2-enoyl-[acp] => NADP + Palmitoyl-ACP  (mitochondrion)
   Genes: PAS_chr4_0780

1887. 3-oxoacyl-[acyl-carrier-protein] synthase (n-C18:0)
   H+ + Malonyl-[acyl-carrier protein] + Palmitoyl-ACP => CO2 + acyl carrier protein + 3-Oxostearoyl-[acp]  (mitochondrion)
   Genes: PAS_chr4_0511

1888. 3-oxoacyl-[acyl-carrier-protein] reductase (n-C18:0)
   H+ + NADPH + 3-Oxostearoyl-[acp] => NADP + 3-Hydroxyoctadecanoyl-[acp]  (mitochondrion)
   Genes: PAS_chr2-1_0520

1889. 3-hydroxyacyl-[acyl-carrier-protein] dehydratase (n-C18:0)
   3-Hydroxyoctadecanoyl-[acp] => H2O + (2E)-Octadecenoyl-[acp]  (mitochondrion)
   Genes: PAS_chr3_0631

1890. enoyl-[acyl-carrier-protein] reductase (NADH) (n-C18:0)
   H+ + NADPH + (2E)-Octadecenoyl-[acp] => NADP + Octadecanoyl-ACP  (mitochondrion)
   Genes: PAS_chr4_0780

1891. enoyl-[acyl-carrier-protein] reductase (NADH) (n-C18:0)
   NADP + Octadecanoyl-ACP => H+ + NADPH + (2E)-Octadecenoyl-[acp]  (mitochondrion)
   Genes: PAS_chr4_0780

1892. enoyl-[acyl-carrier-protein] reductase (NADH) (n-C18:0)
   H+ + NADPH + (2E)-Octadecenoyl-[acp] => NADP + Octadecanoyl-ACP  (mitochondrion)
   Genes: PAS_chr4_0311

1893. enoyl-[acyl-carrier-protein] reductase (NADH) (n-C18:0)
   NADP + Octadecanoyl-ACP => H+ + NADPH + (2E)-Octadecenoyl-[acp]  (mitochondrion)
   Genes: PAS_chr4_0311

1894. 3-oxoacyl-[acyl-carrier-protein] reductase (n-C18:0)
   NADP + 3-Hydroxyoctadecanoyl-[acp] => H+ + NADPH + 3-Oxostearoyl-[acp]  (mitochondrion)
   Genes: PAS_chr2-1_0520

1895. 3-oxoacyl-[acyl-carrier-protein] reductase (n-C18:0)
   H+ + NADPH + 3-Oxostearoyl-[acp] => NADP + 3-Hydroxyoctadecanoyl-[acp]  (mitochondrion)
   Genes: PAS_chr2-1_0856

1896. 3-oxoacyl-[acyl-carrier-protein] reductase (n-C18:0)
   NADP + 3-Hydroxyoctadecanoyl-[acp] => H+ + NADPH + 3-Oxostearoyl-[acp]  (mitochondrion)
   Genes: PAS_chr2-1_0856

1897. Malonyl-CoA-ACP transacylase, mitochondrial
   Malonyl-CoA + acyl carrier protein => CoA + Malonyl-[acyl-carrier protein]  (mitochondrion)
   Genes: PAS_chr3_1119

1898. 3-oxoacyl-[acyl-carrier-protein] synthase (n-C6:0)
   H+ + Malonyl-[acyl-carrier protein] + Butyryl-[acp] => CO2 + acyl carrier protein + 3-Oxohexanoyl-[acp]  (mitochondrion)
   Genes: PAS_chr4_0511

1899. 3-oxoacyl-[acyl-carrier-protein] reductase (n-C6:0)
   H+ + NADPH + 3-Oxohexanoyl-[acp] => NADP + (R)-3-Hydroxyhexanoyl-[acp]  (mitochondrion)
   Genes: PAS_chr2-1_0520

1900. 3-hydroxyacyl-[acyl-carrier-protein] dehydratase (n-C6:0)
   (R)-3-Hydroxyhexanoyl-[acp] => H2O + trans-Hex-2-enoyl-[acp]  (mitochondrion)
   Genes: PAS_chr3_0631

1901. enoyl-[acyl-carrier-protein] reductase (NADPH) (n-C6:0)
   H+ + NADPH + trans-Hex-2-enoyl-[acp] => NADP + Hexanoyl-[acp]  (mitochondrion)
   Genes: PAS_chr4_0780

1902. 3-oxoacyl-[acyl-carrier-protein] synthase (n-C8:0)
   H+ + Malonyl-[acyl-carrier protein] + Hexanoyl-[acp] => CO2 + acyl carrier protein + 3-Oxooctanoyl-[acp]  (mitochondrion)
   Genes: PAS_chr4_0511

1903. 3-oxoacyl-[acyl-carrier-protein] reductase (n-C8:0)
   H+ + NADPH + 3-Oxooctanoyl-[acp] => NADP + (3R)-3-Hydroxyoctanoyl-[acyl-carrier protein]  (mitochondrion)
   Genes: PAS_chr2-1_0520

1904. 3-hydroxyacyl-[acyl-carrier-protein] dehydratase (n-C8:0)
   (3R)-3-Hydroxyoctanoyl-[acyl-carrier protein] => H2O + trans-Oct-2-enoyl-[acp]  (mitochondrion)
   Genes: PAS_chr3_0631

1905. enoyl-[acyl-carrier-protein] reductase (NADPH) (n-C8:0)
   H+ + NADPH + trans-Oct-2-enoyl-[acp] => NADP + Octanoyl-ACP  (mitochondrion)
   Genes: PAS_chr4_0780

1906. enoyl-[acyl-carrier-protein] reductase (NADPH) (n-C8:0)
   NADP + Octanoyl-ACP => H+ + NADPH + trans-Oct-2-enoyl-[acp]  (mitochondrion)
   Genes: PAS_chr4_0780

1907. enoyl-[acyl-carrier-protein] reductase (NADPH) (n-C8:0)
   H+ + NADPH + trans-Oct-2-enoyl-[acp] => NADP + Octanoyl-ACP  (mitochondrion)
   Genes: PAS_chr4_0311

1908. enoyl-[acyl-carrier-protein] reductase (NADPH) (n-C8:0)
   NADP + Octanoyl-ACP => H+ + NADPH + trans-Oct-2-enoyl-[acp]  (mitochondrion)
   Genes: PAS_chr4_0311

1909. octanoyl-[acp]:protein N6-octanoyltransferase
   Octanoyl-ACP + Apoprotein => H+ + acyl carrier protein + Enzyme N6-(octanoyl)lysine  (mitochondrion)
   Genes: PAS_chr1-1_0243 Closed in the default model.

1910. Malonyl-CoA-ACP transacylase, mitochondrial
   Malonyl-CoA + acyl carrier protein => CoA + Malonyl-[acyl-carrier protein]  (mitochondrion)
   Genes: PAS_chr2-1_0856

1911. Malonyl-CoA-ACP transacylase, mitochondrial
   CoA + Malonyl-[acyl-carrier protein] => Malonyl-CoA + acyl carrier protein  (mitochondrion)
   Genes: PAS_chr3_0631

1912. Malonyl-CoA-ACP transacylase, mitochondrial
   Malonyl-CoA + acyl carrier protein => CoA + Malonyl-[acyl-carrier protein]  (mitochondrion)
   Genes: PAS_chr2-1_0224

1913. Malonyl-CoA-ACP transacylase, mitochondrial
   CoA + Malonyl-[acyl-carrier protein] => Malonyl-CoA + acyl carrier protein  (mitochondrion)
   Genes: PAS_chr3_1119

1914. Malonyl-CoA-ACP transacylase, mitochondrial
   Malonyl-CoA + acyl carrier protein => CoA + Malonyl-[acyl-carrier protein]  (mitochondrion)
   Genes: PAS_chr4_0311

1915. Malonyl-CoA-ACP transacylase, mitochondrial
   CoA + Malonyl-[acyl-carrier protein] => Malonyl-CoA + acyl carrier protein  (mitochondrion)
   Genes: PAS_chr2-1_0856

1916. Malonyl-CoA-ACP transacylase, mitochondrial
   Malonyl-CoA + acyl carrier protein => CoA + Malonyl-[acyl-carrier protein]  (mitochondrion)
   Genes: PAS_chr4_0511

1917. Malonyl-CoA-ACP transacylase, mitochondrial
   CoA + Malonyl-[acyl-carrier protein] => Malonyl-CoA + acyl carrier protein  (mitochondrion)
   Genes: PAS_chr2-1_0224

1918. Acetyl-Coa carboxylase, mitochondrial
   H+ + Phosphate + ADP + Malonyl-CoA => ATP + Acetyl-CoA + Bicarbonate  (mitochondrion)
   Genes: PAS_chr1-4_0249

1919. carnitine O-aceyltransferase, mitochondrial
   Acetyl-CoA + Carnitine => CoA + O-Acetylcarnitine  (mitochondrion)
   Genes: PAS_chr3_0069

1920. carnitine O-aceyltransferase, mitochondrial
   CoA + O-Acetylcarnitine => Acetyl-CoA + Carnitine  (mitochondrion)
   Genes: PAS_chr3_0069

1921. carnitine O-aceyltransferase, mitochondrial
   Acetyl-CoA + Carnitine => CoA + O-Acetylcarnitine  (mitochondrion)
   Genes: PAS_chr2-2_0355

1922. carnitine O-aceyltransferase, mitochondrial
   CoA + O-Acetylcarnitine => Acetyl-CoA + Carnitine  (mitochondrion)
   Genes: PAS_chr2-2_0355

1923. Acetyl-Coa carboxylase, mitochondrial
   ATP + Acetyl-CoA + Bicarbonate => H+ + Phosphate + ADP + Malonyl-CoA  (mitochondrion)
   Genes: PAS_chr1-4_0249

1924. Carbonate dehydratase
   H+ + Bicarbonate => H2O + CO2  (mitochondrion)
   Genes: PAS_chr4_0578

1925. Malonyl-CoA-ACP transacylase, mitochondrial
   CoA + Malonyl-[acyl-carrier protein] => Malonyl-CoA + acyl carrier protein  (mitochondrion)
   Genes: PAS_chr4_0311

1926. Malonyl-CoA-ACP transacylase, mitochondrial
   CoA + Malonyl-[acyl-carrier protein] => Malonyl-CoA + acyl carrier protein  (mitochondrion)
   Genes: PAS_chr4_0511

1927. protein N6-(octanoyl)lysine:sulfur sulfurtransferase
   2 S-Adenosyl-L-methionine + Enzyme N6-(octanoyl)lysine + 2 Sulfur => Lipoamide + 2 L-Methionine + 2 5'-Deoxyadenosine  (mitochondrion)
   Genes: PAS_chr1-4_0425 Closed in the default model.

1928. methionyl-tRNA synthetase, mitochondrial
   ATP + L-Methionine + tRNA(Met) => Diphosphate + AMP + L-Methionyl-tRNA (Met)  (mitochondrion)
   Genes: PAS_chr2-1_0396

1929. octanoyl-[acp]:sulfur sulfurtransferase
   2 S-Adenosyl-L-methionine + Octanoyl-ACP + 2 Sulfur => 2 L-Methionine + 2 5'-Deoxyadenosine + Lipoyl-[acp]  (mitochondrion)
   Genes: PAS_chr1-4_0425 Closed in the default model.

1930. lipoyl-[acp]:protein N6-lipoyltransferase
   Apoprotein + Lipoyl-[acp] => acyl carrier protein + Lipoamide  (mitochondrion)
   Genes: PAS_chr1-1_0243 Closed in the default model.

1931. 3-oxoacyl-[acyl-carrier-protein] reductase (n-C8:0)
   NADP + (3R)-3-Hydroxyoctanoyl-[acyl-carrier protein] => H+ + NADPH + 3-Oxooctanoyl-[acp]  (mitochondrion)
   Genes: PAS_chr2-1_0520

1932. 3-oxoacyl-[acyl-carrier-protein] reductase (n-C8:0)
   H+ + NADPH + 3-Oxooctanoyl-[acp] => NADP + (3R)-3-Hydroxyoctanoyl-[acyl-carrier protein]  (mitochondrion)
   Genes: PAS_chr2-1_0856

1933. 3-oxoacyl-[acyl-carrier-protein] reductase (n-C8:0)
   NADP + (3R)-3-Hydroxyoctanoyl-[acyl-carrier protein] => H+ + NADPH + 3-Oxooctanoyl-[acp]  (mitochondrion)
   Genes: PAS_chr2-1_0856

1934. enoyl-[acyl-carrier-protein] reductase (NADPH) (n-C6:0)
   NADP + Hexanoyl-[acp] => H+ + NADPH + trans-Hex-2-enoyl-[acp]  (mitochondrion)
   Genes: PAS_chr4_0780

1935. enoyl-[acyl-carrier-protein] reductase (NADPH) (n-C6:0)
   H+ + NADPH + trans-Hex-2-enoyl-[acp] => NADP + Hexanoyl-[acp]  (mitochondrion)
   Genes: PAS_chr4_0311

1936. enoyl-[acyl-carrier-protein] reductase (NADPH) (n-C6:0)
   NADP + Hexanoyl-[acp] => H+ + NADPH + trans-Hex-2-enoyl-[acp]  (mitochondrion)
   Genes: PAS_chr4_0311

1937. 3-oxoacyl-[acyl-carrier-protein] reductase (n-C6:0)
   NADP + (R)-3-Hydroxyhexanoyl-[acp] => H+ + NADPH + 3-Oxohexanoyl-[acp]  (mitochondrion)
   Genes: PAS_chr2-1_0520

1938. 3-oxoacyl-[acyl-carrier-protein] reductase (n-C6:0)
   H+ + NADPH + 3-Oxohexanoyl-[acp] => NADP + (R)-3-Hydroxyhexanoyl-[acp]  (mitochondrion)
   Genes: PAS_chr2-1_0856